A KEGG organism pathway
Organism: Psychrobacter sp. P11G5 (Prokaryotes > Bacteria > other Gammaproteobacteria > Psychrobacter)
The steps and any description are KEGG's general ones. This genome's genes are matched to them by orthology.

Reaction sequence 1:
(1) Pimeloyl-[acyl-carrier protein] => 8-Amino-7-oxononanoate. Pimeloyl-[acyl-carrier protein] + L-Alanine <=> 8-Amino-7-oxononanoate + Acyl-carrier protein + CO2 (R10124, EC 2.3.1.47). Catalysed by 8-amino-7-oxononanoate synthase: AK825_13915.
(2) New starting compound: Pimeloyl-CoA => 8-Amino-7-oxononanoate. Pimeloyl-CoA + L-Alanine <=> 8-Amino-7-oxononanoate + CoA + CO2 (R03210, EC 2.3.1.47). Catalysed by 8-amino-7-oxononanoate synthase: AK825_13915.
(3) 8-Amino-7-oxononanoate => 7,8-Diaminononanoate. S-Adenosyl-L-methionine + 8-Amino-7-oxononanoate <=> S-Adenosyl-4-methylthio-2-oxobutanoate + 7,8-Diaminononanoate (R03231, EC 2.6.1.62). Catalysed by adenosylmethionine---8-amino-7-oxononanoate aminotransferase: AK825_02060.
(4) 7,8-Diaminononanoate => Dethiobiotin. ATP + 7,8-Diaminononanoate + CO2 <=> ADP + Orthophosphate + Dethiobiotin (R03182, EC 6.3.3.3). Catalysed by dethiobiotin synthetase: AK825_02065.
(5) Dethiobiotin => Biotin. Dethiobiotin + Sulfur donor + 2 S-Adenosyl-L-methionine + 2 e- + 2 H+ <=> Biotin + 2 L-Methionine + 2 5'-Deoxyadenosine (R01078, EC 2.8.1.6). Catalysed by biotin synthase: AK825_12285.

Reaction sequence 2 (genes listed for only part of it):
(1) Malonyl-[acyl-carrier protein] => Malonyl-[acp] methyl ester. S-Adenosyl-L-methionine + Malonyl-[acyl-carrier protein] <=> S-Adenosyl-L-homocysteine + Malonyl-[acp] methyl ester (R09543, EC 2.1.1.197). Catalysed by malonyl-CoA O-methyltransferase: AK825_13920.
(2) Malonyl-[acp] methyl ester => 3-Ketoglutaryl-[acp] methyl ester. Malonyl-[acp] methyl ester + Malonyl-[acyl-carrier protein] <=> 3-Ketoglutaryl-[acp] methyl ester + CO2 + Acyl-carrier protein (R10115, EC 2.3.1.179, 2.3.1.41). Catalysed by 3-oxoacyl-[acyl-carrier-protein] synthase I: AK825_12490; 3-oxoacyl-[acyl-carrier-protein] synthase II: AK825_12920.
(3) 3-Ketoglutaryl-[acp] methyl ester => 3-Hydroxyglutaryl-[acp] methyl ester. 3-Ketoglutaryl-[acp] methyl ester + NADPH + H+ <=> 3-Hydroxyglutaryl-[acp] methyl ester + NADP+ (R10116, EC 1.1.1.100). Catalysed by 3-oxoacyl-[acyl-carrier protein] reductase: fabG (AK825_03020), fabG (AK825_08080), AK825_12345.
(4) 3-Hydroxyglutaryl-[acp] methyl ester => Enoylglutaryl-[acp] methyl ester. 3-Hydroxyglutaryl-[acp] methyl ester <=> Enoylglutaryl-[acp] methyl ester + H2O (R10117, EC 4.2.1.59). Catalysed by 3-hydroxyacyl-[acyl-carrier-protein] dehydratase: AK825_08745.
(5) Enoylglutaryl-[acp] methyl ester => Glutaryl-[acp] methyl ester. Enoylglutaryl-[acp] methyl ester + NADPH + H+ <=> Glutaryl-[acp] methyl ester + NADP+ (R10118, EC 1.3.1.10). Catalysed by enoyl-[acyl-carrier protein] reductase I: AK825_06310.
(6) Glutaryl-[acp] methyl ester => 3-Ketopimeloyl-[acp] methyl ester. Glutaryl-[acp] methyl ester + Malonyl-[acyl-carrier protein] <=> 3-Ketopimeloyl-[acp] methyl ester + CO2 + Acyl-carrier protein (R10119, EC 2.3.1.179, 2.3.1.41). Catalysed by 3-oxoacyl-[acyl-carrier-protein] synthase I: AK825_12490; 3-oxoacyl-[acyl-carrier-protein] synthase II: AK825_12920.
(7) 3-Ketopimeloyl-[acp] methyl ester => 3-Hydroxypimeloyl-[acp] methyl ester. 3-Ketopimeloyl-[acp] methyl ester + NADPH + H+ <=> 3-Hydroxypimeloyl-[acp] methyl ester + NADP+ (R10120, EC 1.1.1.100). Catalysed by 3-oxoacyl-[acyl-carrier protein] reductase: fabG, AK825_12345.
(8) 3-Hydroxypimeloyl-[acp] methyl ester => Enoylpimeloyl-[acp] methyl ester. 3-Hydroxypimeloyl-[acp] methyl ester <=> Enoylpimeloyl-[acp] methyl ester + H2O (R10121, EC 4.2.1.59). Catalysed by 3-hydroxyacyl-[acyl-carrier-protein] dehydratase: AK825_08745.
(9) Enoylpimeloyl-[acp] methyl ester => Pimeloyl-[acyl-carrier protein] methyl ester. Enoylpimeloyl-[acp] methyl ester + NADPH + H+ <=> Pimeloyl-[acyl-carrier protein] methyl ester + NADP+ (R10122, EC 1.3.1.10). Catalysed by enoyl-[acyl-carrier protein] reductase I: AK825_06310.
(10) Pimeloyl-[acyl-carrier protein] methyl ester => Pimeloyl-[acyl-carrier protein]. Reaction R09725. No gene is listed for this step.

Further reactions:
* 8-Amino-7-(carboxyamino)nonanoate => Dethiobiotin. 8-Amino-7-(carboxyamino)nonanoate + ATP <=> Dethiobiotin + ADP + Orthophosphate (R12934, EC 6.3.3.3). Catalysed by dethiobiotin synthetase: AK825_02065.
* Biotin => Biotinyl-5'-AMP. ATP + Biotin <=> Diphosphate + Biotinyl-5'-AMP (R01074, EC 6.3.4.15). Catalysed by BirA family transcriptional regulator, biotin operon repressor / biotin---[acetyl-CoA-carboxylase] ligase: AK825_01985.
* Biotinyl-5'-AMP => Holo-[carboxylase]. Biotinyl-5'-AMP + Apo-[carboxylase] <=> AMP + Holo-[carboxylase] (R05145, EC 6.3.4.15). Catalysed by BirA family transcriptional regulator, biotin operon repressor / biotin---[acetyl-CoA-carboxylase] ligase: AK825_01985.

The pathway described above: Biotin metabolism - Psychrobacter sp. P11G5
KEGG pathway psyg00780
Class: Metabolism > Metabolism of cofactors and vitamins

Biotin (vitamin H or vitamin B7) is the essential cofactor of biotin-dependent carboxylases, such as pyruvate carboxylase and acetyl-CoA carboxylase. Mammals cannot synthesize biotin, while in bacteria, fungi, and plants it is synthesized from pimelate thioester through different pathways. In E. coli and many organisms, pimelate thioester is derived from malonyl-ACP. The pathway starts with the methylation to malonyl-ACP methyl ester, followed by the fatty acid chain elongation cycle to form pimeloyl-ACP methyl ester, which is then demethylated to form pimeloyl-ACP. Pimeloyl-ACP is converted to biotin through the final four steps in the biotin bicyclic ring assembly, which are conserved among biotin-producing organisms. In B. subtilis, biotin is derived from pimeloyl-ACP formed by oxidative cleavage of long-chain acyl-ACPs. Some bacteria synthesize biotin from pimeloyl-CoA derived from pimelate. Biotin is covalently attached to biotin-dependent carboxylase by biotin protein ligase, also known as holocarboxylase synthase in mammals, to form an active holocarboxylase. After degradation of the biotinylated carboxylase into biocytin, it is further degraded by biotinidase to release free biotin, which is recycled in holocarboxylase synthesis. Biotin is catabolized by beta-oxidation of the valeric acid side chain or oxidation of sulfur in the heterocyclic ring.

Modules complete in this genome:
* Biotin biosynthesis, pimeloyl-ACP/CoA => biotin (M00123)
